One subsystem of 102611.3 (emmamglass/PATHGENN), a genome-scale metabolic model of Helicobacter pylori J166: 6 reactions and 7 genes.
The model file names no subsystems; reactions are grouped by the subsystem or pathway that their identifiers have in BiGG, VMH, KEGG or MetaCyc, so a group may be only a fragment of its pathway.
The model names genes by KEGG entries, such as hpi:hp908_0827. These are probably homologs, not this organism's own genes.

1. Glyoxalase Ii, EC 3.1.2.6
   (R)-S-Lactoylglutathione + H2O <=> D-Lactate + GSH + H+  (cytosol)
   Genes: hpi:hp908_0827 or crs:FQB35_10115

2. Acylphosphatase, EC 3.6.1.7
   Acetylphosphate + H2O => Acetate + Phosphate + H+  (cytosol)
   Genes: kol:Kole_0583

3. ATP:acetate adenylyltransferase, EC 6.2.1.1
   ATP + Acetate => Acetyl adenylate + PPi  (cytosol)
   Genes: hpp:HPP12_0399 or lok:Loa_02491

4. Acetyl Adenylate:Coa Acetyltransferase, EC 6.2.1.1
   CoA + Acetyl adenylate <=> AMP + Acetyl-CoA + H+  (cytosol)
   Genes: hpp:HPP12_0399 or lok:Loa_02491

5. ATP:pyruvate, water phosphotransferase, EC 2.7.9.2
   H2O + ATP + Pyruvate => Phosphoenolpyruvate + Phosphate + AMP + 3 H+  (cytosol)
   Genes: heb:U063_0463

6. (S)-Malate:(acceptor) oxidoreductase, EC 1.1.5.4
   FAD + L-Malate <=> FADH2 + Oxaloacetate  (cytosol)
   Genes: hpa:HPAG1_0087

Genes: hpi:hp908_0827, crs:FQB35_10115, kol:Kole_0583, hpp:HPP12_0399, lok:Loa_02491, heb:U063_0463, hpa:HPAG1_0087

Subsystem: Pyruvate metabolism